P3_A9 (Mvgnu/glyclact): Alternate Carbon Metabolism
Organism: an organism or community that the file does not name
143 reactions and 141 genes.
The model file names no subsystems; reactions are grouped by the subsystem or pathway that their identifiers have in BiGG, VMH, KEGG or MetaCyc, so a group may be only a fragment of its pathway.

1. S-Propane-1,2-diol facilitated transport (12PPDt)
   (S)-Propane-1,2-diol [extracellular space] ⇌ (S)-Propane-1,2-diol [cytosol]
   MetaNetX MNXR94684

2. Lacaldehyde reductase (S-propane-1,2-diol forming) (LCARS), EC 1.1.1.77
   H+ + L-Lactaldehyde + NADH ⇌ (S)-Propane-1,2-diol + NAD+  (cytosol)
   Genes: IEIDKBMP_02630
   Rhea 15933, 15934; KEGG R02258; MetaNetX MNXR95714

3. 1,3-propanediol dehydrogenase (13PPDH2)
   3-Hydroxypropanal + H+ + NADPH ⇌ 1,3-Propanediol + NADP+  (cytosol)
   Genes: IEIDKBMP_03227

4. 2-Inosose dehydratase (2INSD), EC 4.2.1.44
   2-Inosose → D-2,3-Diketo 4-deoxy-epi-inositol + H2O  (cytosol)
   Genes: IEIDKBMP_06230
   Rhea 14065, 14066; KEGG R02782, R05659; MetaNetX MNXR137940

5. 3-hydroxycinnamate hydroxylase (3HCINNMH), EC 1.14.13.127
   3-hydroxycinnamic acid + H+ + NADH + O2 → 2,3-dihydroxicinnamic acid + H2O + NAD+  (cytosol)
   Genes: IEIDKBMP_05164
   Rhea 27846, 27847; KEGG R06787; MetaNetX MNXR94893

6. 2,3-dihydroxycinnamate 1,2-dioxygenase (DHCINDO), EC 1.13.11.16
   2,3-dihydroxicinnamic acid + O2 → H+ + 2-hydroxy-6-ketononatrienedioate  (cytosol)
   KEGG R06788; MetaNetX MNXR97379

7. 2-hydroxy-6-ketononotrienedioate hydrolase (HKNTDH), EC 3.7.1.14
   H2O + 2-hydroxy-6-ketononatrienedioate → Fumarate + H+ + 2-Oxopent-4-enoate  (cytosol)
   Genes: IEIDKBMP_01347
   MetaNetX MNXR138519

8. 2-oxopent-4-enoate hydratase (OP4ENH), EC 4.2.1.80
   H2O + 2-Oxopent-4-enoate → 4-Hydroxy-2-oxopentanoate  (cytosol)
   Rhea 22580, 22581; MetaNetX MNXR126136

9. 4-hydroxy-2-oxopentanoate aldolase (HOPNTAL), EC 4.1.2.n4, 4.1.3.39
   4-Hydroxy-2-oxopentanoate → Acetaldehyde + Pyruvate  (cytosol)
   Genes: IEIDKBMP_02051
   KEGG R00750; MetaNetX MNXR100679

10. Aldehyde dehydrogenase (acetaldehyde, NAD) (ALDD2x), EC 1.2.1.3, 1.2.1.5
   Acetaldehyde + H2O + NAD+ → Acetate + 2 H+ + NADH  (cytosol)
   Genes: IEIDKBMP_00398 or IEIDKBMP_02630
   Rhea 25294, 25295; KEGG R00710; MetaNetX MNXR95749

11. Aldehyde dehydrogenase (acetaldehyde, NADP) (ALDD2y), EC 1.2.1.-, 1.2.1.4, 1.2.1.5
   Acetaldehyde + H2O + NADP+ → Acetate + 2 H+ + NADPH  (cytosol)
   Genes: IEIDKBMP_03227 or IEIDKBMP_05516
   Rhea 25298, 25299; KEGG R00711; MetaNetX MNXR95750

12. Methylisocitrate lyase (MCITL2), EC 4.1.3.30
   Methylisocitrate ⇌ Pyruvate + Succinate  (cytosol)
   Genes: IEIDKBMP_03455
   Rhea 16809, 16810; KEGG R00409; MetaNetX MNXR101415

13. 3-(3-hydroxy-phenyl)propionate hydroxylase (3HPPPNH), EC 1.14.13.127
   3-(3-hydroxy-phenyl)propionate + H+ + NADH + O2 → 3-(2,3-Dihydroxyphenyl)propanoate + H2O + NAD+  (cytosol)
   Genes: IEIDKBMP_05164
   Rhea 24785, 24786; KEGG R06786; MetaNetX MNXR94903

14. 2,3-dihydroxypheylpropionate 1,2-dioxygenase (HPPPNDO), EC 1.13.11.16
   3-(2,3-Dihydroxyphenyl)propanoate + O2 → H+ + 2-Hydroxy-6-oxonona-2,4-diene-1,9-dioate  (cytosol)
   Rhea 23840, 23841; KEGG R04376; MetaNetX MNXR100695

15. 2-hydroxy-6-ketonona-2,4-dienedioic acid hydrolase (HKNDDH), EC 3.7.1.14
   H2O + 2-Hydroxy-6-oxonona-2,4-diene-1,9-dioate → H+ + 2-Oxopent-4-enoate + Succinate  (cytosol)
   Genes: IEIDKBMP_01347
   MetaNetX MNXR138518

16. Alpha-amylase (AAMYL)
   1,4-alpha-D-glucan → Maltohexaose  (cytosol)
   Genes: IEIDKBMP_04497
   MetaNetX MNXR95153

17. Maltodextrin glucosidase (maltohexaose) (MLTG4), EC 3.2.1.20
   H2O + Maltohexaose → D-Glucose + Maltopentaose  (cytosol)
   Genes: IEIDKBMP_00920
   MetaNetX MNXR101622

18. Xylose isomerase (XYLI2), EC 5.3.1.5
   D-Glucose ⇌ D-Fructose  (cytosol)
   Genes: IEIDKBMP_05012
   Rhea 28546, 28547; KEGG R00307; MetaNetX MNXR105254

19. Hexokinase (D-fructose:ATP) (HEX7), EC 2.7.1.1, 2.7.1.4
   ATP + D-Fructose → ADP + D-Fructose 6-phosphate + H+  (cytosol)
   Genes: IEIDKBMP_01075 or IEIDKBMP_02080
   KEGG R00867; MetaNetX MNXR100614

20. D-fructose 6-phosphate phosphatase (F6PP)
   D-Fructose 6-phosphate + H2O → D-Fructose + Phosphate  (cytosol)
   Genes: IEIDKBMP_01724 or IEIDKBMP_02679 or IEIDKBMP_03235 or IEIDKBMP_05262
   MetaNetX MNXR99077

21. Mannitol-1-phosphate 5-dehydrogenase (M1PD), EC 1.1.1.17
   D-Mannitol 1-phosphate + NAD+ ⇌ D-Fructose 6-phosphate + H+ + NADH  (cytosol)
   Genes: IEIDKBMP_02930 or IEIDKBMP_03208
   Rhea 19661, 19662; KEGG R02703; MetaNetX MNXR101311

22. Mannose-6-phosphate isomerase (MAN6PI), EC 5.3.1.8
   D-Mannose 6-phosphate ⇌ D-Fructose 6-phosphate  (cytosol)
   Genes: IEIDKBMP_02018 or IEIDKBMP_02298 or IEIDKBMP_02442
   KEGG R01819; MetaNetX MNXR101382

23. Sorbitol-6-phosphate dehydrogenase (SBTPD), EC 1.1.1.140
   NAD+ + D-Sorbitol 6-phosphate ⇌ D-Fructose 6-phosphate + H+ + NADH  (cytosol)
   Genes: IEIDKBMP_00718
   Rhea 19837, 19838; KEGG R05607; MetaNetX MNXR104285

24. Maltodextrin glucosidase (maltopentaose) (MLTG3), EC 3.2.1.20, 3.2.1.74
   H2O + Maltopentaose → D-Glucose + Maltotetraose  (cytosol)
   Genes: IEIDKBMP_00920
   MetaNetX MNXR101621

25. Maltodextrin glucosidase (maltotetraose) (MLTG2)
   H2O + Maltotetraose → D-Glucose + Maltotriose  (cytosol)
   Genes: IEIDKBMP_00920
   MetaNetX MNXR101620

26. Maltodextrin glucosidase (maltotriose) (MLTG1), EC 3.2.1.20
   H2O + Maltotriose → D-Glucose + Maltose  (cytosol)
   Genes: IEIDKBMP_00920
   MetaNetX MNXR101619

27. Alpha-amylase (periplasm) (AAMYLpp)
   1,4-alpha-D-glucan → Maltohexaose  (periplasm)
   Genes: IEIDKBMP_04013
   MetaNetX MNXR95153

28. Arbutin 6-phosphate glucohydrolase (AB6PGH), EC 3.2.1.86
   Arbutin 6-phosphate + H2O → D-Glucose 6-phosphate + Hydroquinone  (cytosol)
   Genes: IEIDKBMP_02687 or IEIDKBMP_03171 or IEIDKBMP_05835 or (IEIDKBMP_03171 and IEIDKBMP_05205)
   MetaNetX MNXR95165

29. Phosphoglucomutase (PGMT), EC 5.4.2.2, 5.4.2.5, 5.4.2.8
   D-Glucose 1-phosphate ⇌ D-Glucose 6-phosphate  (cytosol)
   Genes: IEIDKBMP_02679 or IEIDKBMP_05143
   KEGG R08639; MetaNetX MNXR102548

30. N-acetylmuramate 6-phosphate hydrolase (ACM6PH), EC 4.2.1.126
   N-acetylmuramate 6-phosphate + H2O → N-Acetyl-D-glucosamine 6-phosphate + D-Lactate  (cytosol)
   Genes: IEIDKBMP_04461
   Rhea 26410, 26411; KEGG R08555; MetaNetX MNXR95273

31. N-acetylglucosamine-6-phosphate deacetylase (AGDC), EC 3.5.1.25
   N-Acetyl-D-glucosamine 6-phosphate + H2O → Acetate + D-Glucosamine 6-phosphate  (cytosol)
   Genes: IEIDKBMP_02777 or IEIDKBMP_02951 or IEIDKBMP_04910
   Rhea 22936, 22937; KEGG R02059; MetaNetX MNXR95528

32. Glucosamine-6-phosphate deaminase (G6PDA), EC 3.5.99.6
   D-Glucosamine 6-phosphate + H2O → D-Fructose 6-phosphate + Ammonium  (cytosol)
   Genes: IEIDKBMP_02952 or IEIDKBMP_04909
   KEGG R00765; MetaNetX MNXR99905

33. N-acetylmannosamine 6-phosphate epimerase (AMANAPEr), EC 5.1.3.9
   N-Acetyl-D-mannosamine 6-phosphate ⇌ N-Acetyl-D-glucosamine 6-phosphate  (cytosol)
   Genes: IEIDKBMP_01010 or IEIDKBMP_02906
   Rhea 25257, 25258; KEGG R02087; MetaNetX MNXR95804

34. N-Acetylneuraminate lyase (ACNML), EC 4.1.3.3
   N-Acetylneuraminate → N-Acetyl-D-mannosamine + Pyruvate  (cytosol)
   Rhea 23296, 23297; KEGG R01811; MetaNetX MNXR95296

35. Adenosine hydrolase (ADNUC), EC 3.2.2.1, 3.2.2.7, 3.2.2.8
   Adenosine + H2O → Adenine + D-Ribose  (cytosol)
   Genes: IEIDKBMP_04509 or IEIDKBMP_04525
   Rhea 18669, 18670; KEGG R01245; MetaNetX MNXR95459

36. Ribokinase (RBK), EC 2.7.1.15
   ATP + D-Ribose → ADP + H+ + Alpha-D-Ribose 5-phosphate  (cytosol)
   Genes: IEIDKBMP_02483 or IEIDKBMP_06207
   MetaNetX MNXR103431

37. Phosphopentomutase (PPM), EC 5.4.2.2, 5.4.2.7
   Alpha-D-Ribose 1-phosphate ⇌ Alpha-D-Ribose 5-phosphate  (cytosol)
   Genes: IEIDKBMP_01203
   MetaNetX MNXR103115

38. Ribose 5-phosphate phosphatase (R5PP)
   H2O + Alpha-D-Ribose 5-phosphate → Phosphate + D-Ribose  (cytosol)
   Genes: IEIDKBMP_01724 or IEIDKBMP_02679 or IEIDKBMP_03235 or IEIDKBMP_05262
   MetaNetX MNXR103410

39. Alcohol dehydrogenase (methanol) (ALCD1), EC 1.1.1.244
   Methanol + NAD+ ⇌ Formaldehyde + H+ + NADH  (cytosol)
   Rhea 19401, 19402; KEGG R00605; MetaNetX MNXR95708

40. Aldehyde dehydrogenase (propanal, NADP) (ALDD3y)
   H2O + NADP+ + Propanal → 2 H+ + NADPH + Propionate (n-C3:0)  (cytosol)
   Genes: IEIDKBMP_03227
   MetaNetX MNXR95754

41. Propionate kinase (PPAKr), EC 2.7.2.15
   ADP + Propanoyl phosphate ⇌ ATP + Propionate (n-C3:0)  (cytosol)
   Genes: IEIDKBMP_02796
   MetaNetX MNXR95897

42. Aldehyde dehydrogenase (butanal, NAD) (ALDD4)
   Butanal + H2O + NAD+ → Butyrate (n-C4:0) + 2 H+ + NADH  (cytosol)
   Genes: IEIDKBMP_00398
   MetaNetX MNXR95755

43. Acetyl-CoA:butyrate-CoA transferase (BUTCT), EC 2.8.3.8
   Acetyl-CoA + Butyrate (n-C4:0) → Acetate + Butanoyl-CoA  (cytosol)
   MetaNetX MNXR96217

44. Allantoate amidohydrolase (ALLTAMH), EC 3.5.3.9
   Allantoate + 2 H2O + 2 H+ → CO2 + 2 Ammonium + (-)-Ureidoglycolate  (cytosol)
   Genes: IEIDKBMP_01163 or IEIDKBMP_04639
   Rhea 32279, 32280; MetaNetX MNXR95768

45. Altronate hydrolase (ALTRH), EC 4.2.1.7
   D-Altronate → 2-Dehydro-3-deoxy-D-gluconate + H2O  (cytosol)
   Genes: IEIDKBMP_00215
   Rhea 15957, 15958; KEGG R01540; MetaNetX MNXR138045

46. 2-dehydro-3-deoxygluconokinase (DDGLK), EC 2.7.1.178, 2.7.1.45
   2-Dehydro-3-deoxy-D-gluconate + ATP → 2-Dehydro-3-deoxy-D-gluconate 6-phosphate + ADP + H+  (cytosol)
   Genes: IEIDKBMP_03238 or IEIDKBMP_05240
   Rhea 14797, 14798; KEGG R01541; MetaNetX MNXR138209

47. L-fucose isomerase (ARABDI), EC 5.3.1.3
   D Arabinose ⇌ D-Ribulose  (cytosol)
   Genes: IEIDKBMP_01186
   Rhea 13849, 13850; KEGG R01577; MetaNetX MNXR95909

48. L-arabinose isomerase (ARAI), EC 5.3.1.4, 5.3.1.5
   L-Arabinose ⇌ L-Ribulose  (cytosol)
   Genes: IEIDKBMP_03396
   MetaNetX MNXR95922

49. L-ribulokinase (L-ribulose) (RBK_L1), EC 2.7.1.16
   ATP + L-Ribulose → ADP + H+ + L-Ribulose 5-phosphate  (cytosol)
   Genes: IEIDKBMP_03394
   Rhea 22072, 22073; KEGG R02439; MetaNetX MNXR103433

50. L-ribulose-phosphate 4-epimerase (RBP4E), EC 5.1.3.4
   L-Ribulose 5-phosphate ⇌ D-Xylulose 5-phosphate  (cytosol)
   Genes: IEIDKBMP_03395
   Rhea 22368, 22369; KEGG R05850; MetaNetX MNXR103434

51. L-ascorbate 6-phosphate lactonase (ASCBPL), EC 3.1.1.-
   L-ascorbate-6-phosphate + H2O → 3-keto-L-gulonate-6-phosphate + H+  (cytosol)
   Genes: IEIDKBMP_00589
   Rhea 28803, 28804; KEGG R07677; MetaNetX MNXR138067

52. 3-keto-L-gulonate 6-phosphate decarboxylase (KG6PDC), EC 4.1.1.85
   3-keto-L-gulonate-6-phosphate + H+ → CO2 + L-Xylulose 5-phosphate  (cytosol)
   Rhea 14353, 14354; KEGG R07125; MetaNetX MNXR100935

53. L-xylulose 5-phosphate 3-epimerase (X5PL3E), EC 5.-.-.-, 5.1.3.22
   L-Xylulose 5-phosphate → L-Ribulose 5-phosphate  (cytosol)
   Rhea 18497, 18498; KEGG R03244; MetaNetX MNXR105224

54. 6-phospho-beta-glucosidase (BGLA1)
   6-Phospho-beta-D-glucosyl-(1,4)-D-glucose + H2O → D-Glucose 6-phosphate + D-Glucose  (cytosol)
   Genes: IEIDKBMP_02687 or IEIDKBMP_03171 or IEIDKBMP_05835
   MetaNetX MNXR96242

55. 3,5-cyclic-nucleotide phosphodiesterase (CDGUNPD)
   Cyclic diguanosine monophosphate + H2O → 5-Phosphoguanylyl(3->5)guanosine + H+  (cytosol)
   Genes: IEIDKBMP_00617 or IEIDKBMP_00650 or IEIDKBMP_02052 or IEIDKBMP_02132 or IEIDKBMP_02207 or IEIDKBMP_02296 or IEIDKBMP_02572 or IEIDKBMP_03306 or IEIDKBMP_03674 or IEIDKBMP_04090 or IEIDKBMP_04275 or IEIDKBMP_04388 or IEIDKBMP_05086 or IEIDKBMP_05176
   MetaNetX MNXR96524

56. Cytidine hydrolase (CYTDH), EC 3.2.2.3, 3.2.2.8
   Cytidine + H2O → Cytosine + D-Ribose  (cytosol)
   Genes: IEIDKBMP_04525
   Rhea 27958, 27959; KEGG R02137; MetaNetX MNXR97040

57. 2-Deoxy-5-Keto-D-gluconate kinase (D5KGK), EC 2.7.1.92
   ATP + 2-Deoxy-5-keto-D-gluconic acid → ADP + 2-Deoxy-5-keto-D-gluconic acid 6-phosphate + H+  (cytosol)
   Genes: IEIDKBMP_06234
   Rhea 13497, 13498; KEGG R05661; MetaNetX MNXR97071

58. 2-Deoxy-5-keto-D-gluconate 6-phosphate aldolase (D5KGPA), EC 4.1.2.29
   2-Deoxy-5-keto-D-gluconic acid 6-phosphate → Dihydroxyacetone phosphate + Malonate semialdehyde  (cytosol)
   Rhea 13177, 13178; KEGG R05378; MetaNetX MNXR97072

59. Alkaline phosphatase (ALKP), EC 3.1.3.1, 3.1.3.2
   Dihydroxyacetone phosphate + H2O → Dihydroxyacetone + Phosphate  (cytosol)
   Genes: IEIDKBMP_01139 or IEIDKBMP_02073 or IEIDKBMP_02679 or IEIDKBMP_02994
   Rhea 51728, 51729; KEGG R01010; MetaNetX MNXR95764

60. Dihydroxyacetone phosphotransferase (DHAPT), EC 2.7.1.121
   Dihydroxyacetone + Phosphoenolpyruvate → Dihydroxyacetone phosphate + Pyruvate  (cytosol)
   Genes: IEIDKBMP_03986 or IEIDKBMP_05686 or (IEIDKBMP_03848 and IEIDKBMP_03986)
   Rhea 18381, 18382; KEGG R01012; MetaNetX MNXR97364

61. L-fuculose 1-phosphate aldolase (FCLPA), EC 4.1.2.17
   L-Fuculose 1-phosphate ⇌ Dihydroxyacetone phosphate + L-Lactaldehyde  (cytosol)
   Genes: IEIDKBMP_01188
   Rhea 12933, 12934; KEGG R02262; MetaNetX MNXR99470

62. Glycerol-3-phosphate dehydrogenase (NADP) (G3PD2), EC 1.1.1.94
   Glycerol 3-phosphate + NADP+ ⇌ Dihydroxyacetone phosphate + H+ + NADPH  (cytosol)
   Genes: IEIDKBMP_02862
   Rhea 11096, 11097; KEGG R00844; MetaNetX MNXR99877

63. Rhamnulose-1-phosphate aldolase (RMPA), EC 4.1.2.19
   L-Rhamnulose 1-phosphate ⇌ Dihydroxyacetone phosphate + L-Lactaldehyde  (cytosol)
   Genes: IEIDKBMP_01619
   Rhea 19689, 19690; KEGG R02263; MetaNetX MNXR104043

64. Tagatose-bisphosphate aldolase (TGBPA), EC 4.1.2.40
   D-Tagatose 1,6-biphosphate ⇌ Dihydroxyacetone phosphate + Glyceraldehyde 3-phosphate  (cytosol)
   Genes: IEIDKBMP_01068
   Rhea 22948, 22949; KEGG R01069; MetaNetX MNXR104798

65. Glyceraldehyde-3-phosphate phosphatase (GAPP)
   Glyceraldehyde 3-phosphate + H2O → D-Glyceraldehyde + Phosphate  (cytosol)
   Genes: IEIDKBMP_02679

66. Alcohol dehydrogenase (glycerol) (ALCD19), EC 1.1.1.21, 1.1.1.72
   D-Glyceraldehyde + H+ + NADH ⇌ Glycerol + NAD+  (cytosol)
   Genes: IEIDKBMP_00374 or IEIDKBMP_00575 or IEIDKBMP_03729 or IEIDKBMP_03978
   Rhea 30027, 30028; KEGG R01036; MetaNetX MNXR95709

67. Glycerol dehydrogenase (GLYCDx), EC 1.1.1.6
   Glycerol + NAD+ → Dihydroxyacetone + H+ + NADH  (cytosol)
   Genes: IEIDKBMP_03957 or IEIDKBMP_03985
   Rhea 13769, 13770; KEGG R01034; MetaNetX MNXR100326

68. Glycerol kinase (GLYK), EC 2.7.1.30
   ATP + Glycerol → ADP + Glycerol 3-phosphate + H+  (cytosol)
   Genes: IEIDKBMP_06126
   Rhea 21644, 21645; KEGG R00847; MetaNetX MNXR100348

69. Glycerol-3-phosphatase (G3PT), EC 3.1.3.2, 3.1.3.21
   Glycerol 3-phosphate + H2O → Glycerol + Phosphate  (cytosol)
   Genes: IEIDKBMP_05262
   KEGG R00841; MetaNetX MNXR99894

70. Lactaldehyde dehydrogenase (LCADi), EC 1.2.1.22
   H2O + L-Lactaldehyde + NAD+ → 2 H+ + L-Lactate + NADH  (cytosol)
   Genes: IEIDKBMP_00398 or IEIDKBMP_02630
   Rhea 14277, 14278; KEGG R01446; MetaNetX MNXR101018

71. Diacetylchitobiose-6-phosphate hydrolase (DC6PH)
   Diacetylchitobiose-6-phosphate + H2O → N-Acetyl-D-glucosamine 6-phosphate + N-Acetyl-D-glucosamine  (cytosol)
   MetaNetX MNXR96671

72. 2,4-dihydroxyhept-2-ene-1,7-dioic acid aldolase (DHEDAA), EC 4.1.2.52
   2,4-Dihydroxyhept-2-enedioate → Pyruvate + Succinic semialdehyde  (cytosol)
   KEGG R01647; MetaNetX MNXR138233

73. 2,5-diketo-D-gluconate reductase (DKGLCNR1)
   2,5-diketo-D-gluconate + H+ + NADPH → 2-Dehydro-L-gulonate + NADP+  (cytosol)
   Genes: IEIDKBMP_05662
   MetaNetX MNXR97489

74. 2-Dehydro-L-gulonate reductase to gluconate (NADH) (2DGULRGx)
   2-Dehydro-L-gulonate + H+ + NADH → D-Gluconate + NAD+  (cytosol)
   MetaNetX MNXR94785

75. 5-keto-D-gluconate 5-reductase (5DKGR)
   D-Gluconate + NAD+ ⇌ 5-Dehydro-D-gluconate + H+ + NADH  (cytosol)
   Genes: IEIDKBMP_05023

76. 5-dehydro-D-gluconate reductase (5DGLCNR), EC 1.1.1.69
   5-Dehydro-D-gluconate + H+ + NADPH → D-Gluconate + NADP+  (cytosol)
   Genes: IEIDKBMP_05136
   Rhea 23936, 23937; KEGG R01740; MetaNetX MNXR95065

77. Deoxyribokinase (DRBK), EC 2.7.1.15
   ATP + Deoxyribose → 2-Deoxy-D-ribose 5-phosphate + ADP + H+  (cytosol)
   Genes: IEIDKBMP_02483 or IEIDKBMP_06207
   KEGG R02750; MetaNetX MNXR97781

78. Deoxyribose-phosphate aldolase (DRPA), EC 4.1.2.4
   2-Deoxy-D-ribose 5-phosphate → Acetaldehyde + Glyceraldehyde 3-phosphate  (cytosol)
   Genes: IEIDKBMP_01201
   Rhea 12821, 12822; KEGG R01066; MetaNetX MNXR97787

79. Phosphopentomutase 2 (deoxyribose) (PPM2), EC 5.4.2.7
   2-Deoxy-D-ribose 1-phosphate ⇌ 2-Deoxy-D-ribose 5-phosphate  (cytosol)
   Genes: IEIDKBMP_01203
   Rhea 25205, 25206; KEGG R02749; MetaNetX MNXR103116

80. D-fructose 1-phosphate phosphatase (F1PP)
   D-Fructose 1-phosphate + H2O → D-Fructose + Phosphate  (cytosol)
   Genes: IEIDKBMP_01724 or IEIDKBMP_02679 or IEIDKBMP_03235 or IEIDKBMP_05262

81. L-fucose isomerase (FCI), EC 5.3.1.3
   L-Fucose ⇌ L-fuculose  (cytosol)
   Genes: IEIDKBMP_01186
   MetaNetX MNXR99468

82. L-fuculokinase (FCLK), EC 2.7.1.51
   ATP + L-fuculose → ADP + L-Fuculose 1-phosphate + H+  (cytosol)
   Rhea 12376, 12377; KEGG R03241; MetaNetX MNXR99469

83. Beta-fructofuranosidase (FFSD), EC 3.2.1.26
   H2O + Sucrose 6-phosphate → D-Fructose + D-Glucose 6-phosphate  (cytosol)
   Genes: IEIDKBMP_00723 or IEIDKBMP_02386
   KEGG R03921; MetaNetX MNXR99590

84. Fructose-1-phosphate kinase (FRUK), EC 2.7.1.56
   ATP + D-Fructose 1-phosphate → ADP + D-Fructose 1,6-bisphosphate + H+  (cytosol)
   Genes: IEIDKBMP_00006 or IEIDKBMP_01069
   Rhea 14213, 14214; MetaNetX MNXR99652

85. Glycerol-2-phosphate phosphatase (G2PP), EC 3.1.3.19
   Glycerol 2-phosphate + H2O → Glycerol + Phosphate  (cytosol)
   Genes: IEIDKBMP_01924
   Rhea 13105, 13106; KEGG R01043; MetaNetX MNXR99852

86. Glycerol 2-phosphate phosphatase (periplasmic) (G2PPpp), EC 3.1.3.19
   Glycerol 2-phosphate + H2O → Glycerol + Phosphate  (periplasm)
   Genes: IEIDKBMP_01139
   Rhea 13105, 13106; KEGG R01043; MetaNetX MNXR99852

87. L-galactonate oxidoreductase (GALCTLO), EC 1.1.1.
   L-Galactonate + NAD+ → H+ + NADH + D-Tagaturonate  (cytosol)
   Genes: IEIDKBMP_02089
   Rhea 30183, 30184; MetaNetX MNXR99956

88. Glucuronate isomerase (D-galacturonate) (GUI2), EC 5.3.1.12
   D-Galacturonate ⇌ D-Tagaturonate  (cytosol)
   Genes: IEIDKBMP_04500
   KEGG R01983; MetaNetX MNXR100469

89. Tagaturonate reductase (TAGURr), EC 1.1.1.58
   D-Altronate + NAD+ ⇌ H+ + NADH + D-Tagaturonate  (cytosol)
   Genes: IEIDKBMP_00214
   Rhea 17813, 17814; KEGG R02555; MetaNetX MNXR104710

90. A-galactosidase (melibiose) (GALS3), EC 3.2.1.22
   H2O + Melibiose → D-Galactose + D-Glucose  (cytosol)
   Genes: IEIDKBMP_01074 or IEIDKBMP_01643 or IEIDKBMP_05615
   MetaNetX MNXR138470

91. Galactokinase (GALKr), EC 2.7.1.6
   ATP + D-Galactose ⇌ ADP + Alpha-D-Galactose 1-phosphate + H+  (cytosol)
   Genes: IEIDKBMP_03231
   Rhea 13553, 13554; KEGG R01092; MetaNetX MNXR99985

92. UDPglucose--hexose-1-phosphate uridylyltransferase (UGLT), EC 2.7.7.12
   Alpha-D-Galactose 1-phosphate + UDPglucose ⇌ D-Glucose 1-phosphate + UDPgalactose  (cytosol)
   Rhea 13989, 13990; KEGG R00955; MetaNetX MNXR143436

93. UDPglucose 4-epimerase (UDPG4E), EC 5.1.3.2
   UDPglucose ⇌ UDPgalactose  (cytosol)
   Genes: IEIDKBMP_00929 or IEIDKBMP_01040 or IEIDKBMP_03230 or IEIDKBMP_03419 or IEIDKBMP_04354
   Rhea 22168, 22169; KEGG R00291; MetaNetX MNXR143428

94. Galactitol-1-phosphate dehydrogenase (GLTPD), EC 1.1.1.251
   Galactitol 1-phosphate + NAD+ ⇌ H+ + NADH + D-Tagatose 6-phosphate  (cytosol)
   Genes: IEIDKBMP_02678 or IEIDKBMP_03117
   KEGG R05571; MetaNetX MNXR100275

95. Phosphofructokinase (PFK_2), EC 2.7.1.11, 2.7.1.144, 2.7.1.56
   ATP + D-Tagatose 6-phosphate → ADP + H+ + D-Tagatose 1,6-biphosphate  (cytosol)
   Genes: IEIDKBMP_00073 or IEIDKBMP_01069
   Rhea 12420, 12421; KEGG R03236; MetaNetX MNXR102509

96. Phosphogluconate phosphatase (GNP)
   6-Phospho-D-gluconate + H2O → D-Gluconate + Phosphate  (cytosol)
   Genes: IEIDKBMP_02679

97. 3-hydroxyadipyl-CoA dehydrogenase (NAD+) (HADPCOADH3), EC 1.1.1.157, 1.1.1.35
   (3S)-3-Hydroxyadipyl-CoA + NAD+ ⇌ H+ + NADH + 3-Oxoadipyl-CoA  (cytosol)
   Rhea 34851, 34852; KEGG R06941; MetaNetX MNXR100555

98. Hydroxypyruvate reductase (NADH) (HPYRRx), EC 1.1.1.26, 1.1.1.29, 1.1.1.81
   H+ + Hydroxypyruvate + NADH → (R)-Glycerate + NAD+  (cytosol)
   Genes: IEIDKBMP_02880
   Rhea 17905, 17906; KEGG R01388; MetaNetX MNXR100325

99. Hydroxypyruvate reductase (NADPH) (HPYRRy), EC 1.1.1.79, 1.1.1.81
   H+ + Hydroxypyruvate + NADPH → (R)-Glycerate + NADP+  (cytosol)
   Genes: IEIDKBMP_02880
   Rhea 18657, 18658; KEGG R01392; MetaNetX MNXR100336

100. Acetyl-CoA:hexanoate-CoA transferase (HXCT), EC 2.8.3.8
   Acetyl-CoA + Hexanoate (n-C6:0) → Acetate + Hexanoyl-CoA (n-C6:0CoA)  (cytosol)
   MetaNetX MNXR100751

101. Ketoinositol reductase (INOSR)
   2-Inosose + H+ + NADPH → Myo-Inositol + NADP+  (cytosol)
   Genes: IEIDKBMP_00837 or IEIDKBMP_06233
   MetaNetX MNXR100838

102. Myo-Inositol:oxygen oxidoreductase (INOSTO), EC 1.13.99.1
   Myo-Inositol + O2 ⇌ D-Glucuronate + H2O + H+  (cytosol)
   Rhea 23696, 23697; KEGG R01184; MetaNetX MNXR100839

103. Glucuronate isomerase (D-glucuronate) (GUI1), EC 5.3.1.12
   D-Glucuronate ⇌ D-Fructuronate  (cytosol)
   Genes: IEIDKBMP_04500
   Rhea 13049, 13050; KEGG R01482; MetaNetX MNXR100468

104. Mannonate oxidoreductase (MANAO), EC 1.1.1.57
   D-Mannonate + NAD+ ⇌ D-Fructuronate + H+ + NADH  (cytosol)
   Rhea 15729, 15730; KEGG R02454; MetaNetX MNXR101389

105. B-galactosidase (LACZ), EC 3.2.1.108, 3.2.1.23
   H2O + Lactose → D-Galactose + D-Glucose  (cytosol)
   Genes: IEIDKBMP_00172 or IEIDKBMP_00514 or IEIDKBMP_01265 or IEIDKBMP_02116 or IEIDKBMP_04020 or IEIDKBMP_04487
   Rhea 10076, 10077; KEGG R01100, R06114; MetaNetX MNXR101000

106. B-galactosidase (LACZpp), EC 3.2.1.108, 3.2.1.23
   H2O + Lactose → D-Galactose + D-Glucose  (periplasm)
   Genes: IEIDKBMP_02116
   Rhea 10076, 10077; KEGG R01100, R06114; MetaNetX MNXR101000

107. Malate decarboxylating oxidoreductase (decarboxylating) (MALDDH), EC 1.1.1.83
   D-Malate + NAD+ → CO2 + NADH + Pyruvate  (cytosol)
   Rhea 18365, 18366; KEGG R00215; MetaNetX MNXR101339

108. 2-O-alpha-mannosyl-6-phosphate-D-glycerate hydrolase (MANPGH), EC 3.2.1.170
   H2O + 2(alpha-D-Mannosyl-6-phosphate)-D-glycerate → (R)-Glycerate + D-Mannose 6-phosphate  (cytosol)
   Genes: IEIDKBMP_04812
   KEGG R09645; MetaNetX MNXR101397

109. Mannose 6-phosphate phosphatase (MN6PP)
   H2O + D-Mannose 6-phosphate → D-Mannose + Phosphate  (cytosol)
   Genes: IEIDKBMP_01724 or IEIDKBMP_02679 or IEIDKBMP_05262
   Rhea 28554, 28555; MetaNetX MNXR101671

110. Phosphomannomutase (PMANM), EC 5.4.2.8
   D-Mannose 1-phosphate ⇌ D-Mannose 6-phosphate  (cytosol)
   Genes: IEIDKBMP_06042
   Rhea 11140, 11141; KEGG R01818; MetaNetX MNXR101729

111. 3-Methylbutanoyl-CoA:(acceptor) 2,3-oxidoreductase (MBCOAi), EC 1.3.8.4, 1.3.8.7, 1.3.99.10
   FAD + Isovaleryl-CoA ⇌ 3-Methylbut-2-enoyl-CoA + FADH2  (cytosol)
   Rhea 12276, 12277; KEGG R04095; MetaNetX MNXR95318

112. 2-methylcitrate dehydratase (MCITD), EC 4.2.1.79
   2-Methylcitrate → Cis-2-Methylaconitate + H2O  (cytosol)
   Rhea 17725, 17726; KEGG R04424; MetaNetX MNXR101413

113. 2-methylisocitrate dehydratase (MICITDr), EC 4.2.1.99
   Cis-2-Methylaconitate + H2O ⇌ Methylisocitrate  (cytosol)
   Genes: IEIDKBMP_05761
   Rhea 17941, 17942; KEGG R04425; MetaNetX MNXR101580

114. Maltodextrin glucosidase (maltoheptaose) (MLTG5), EC 3.2.1.20
   H2O + Maltoheptaose → D-Glucose + Maltohexaose  (cytosol)
   Genes: IEIDKBMP_00920
   MetaNetX MNXR101623

115. D-mannonate hydrolyase (MNNH), EC 4.2.1.8
   D-Mannonate → 2-Dehydro-3-deoxy-D-gluconate + H2O  (cytosol)
   Genes: IEIDKBMP_01218
   Rhea 20097, 20098; KEGG R05606; MetaNetX MNXR138624

116. 2-Oxobutanoate formate lyase (OBTFL), EC 2.3.1.54
   2-Oxobutanoate + CoA → Formate + Propanoyl-CoA  (cytosol)
   Genes: IEIDKBMP_03727 or IEIDKBMP_03728
   Rhea 28054, 28055; KEGG R06987; MetaNetX MNXR102135

117. Propanoyl-CoA:NADP+ 2-oxidoreductase (PCNO), EC 1.3.1.-, 1.3.1.84
   NADP+ + Propanoyl-CoA ⇌ H+ + NADPH + Propenoyl-CoA  (cytosol)
   Genes: IEIDKBMP_00374
   Rhea 26454, 26455; KEGG R00919; MetaNetX MNXR102415

118. Phosphate acetyltransferase (PTA2), EC 2.3.1.222, 2.3.1.8
   Phosphate + Propanoyl-CoA → CoA + Propanoyl phosphate  (cytosol)
   Genes: IEIDKBMP_00366
   Rhea 28046, 28047; KEGG R00921; MetaNetX MNXR102416

119. Phenylacetate-CoA ligase (PACCOAL), EC 6.2.1.30
   ATP + CoA + Phenylacetic acid → AMP + Phenylacetyl-CoA + Diphosphate  (cytosol)
   Genes: IEIDKBMP_01994
   Rhea 20956, 20957; KEGG R02539; MetaNetX MNXR102315

120. Phosphoglycolate phosphatase (PGLYCP), EC 3.1.3.18
   2-Phosphoglycolate + H2O → Glycolate + Phosphate  (cytosol)
   Genes: IEIDKBMP_00854 or IEIDKBMP_01676 or IEIDKBMP_02270 or IEIDKBMP_03235 or IEIDKBMP_03473 or IEIDKBMP_05710
   Rhea 14369, 14370; KEGG R01334; MetaNetX MNXR102543

121. Glycolate oxidase (GLYCTO2)
   Glycolate + Ubiquinone-8 → Glyoxylate + Ubiquinol-8  (cytosol)
   Genes: IEIDKBMP_02392
   MetaNetX MNXR100339

122. Glycolate oxidase (GLYCTO3)
   Glycolate + Menaquinone 8 → Glyoxylate + Menaquinol 8  (cytosol)
   Genes: IEIDKBMP_02392
   MetaNetX MNXR100340

123. Glycolate oxidase (GLYCTO4)
   2-Demethylmenaquinone 8 + Glycolate → 2-Demethylmenaquinol 8 + Glyoxylate  (cytosol)
   Genes: IEIDKBMP_02392
   MetaNetX MNXR100341

124. Ribose 1-phosphokinase (R1PK)
   ATP + Alpha-D-Ribose 1-phosphate → ADP + H+ + D-Ribose 1,5-bisphosphate  (cytosol)
   Rhea 29775, 29776; MetaNetX MNXR103408

125. Ribose-1,5-bisphosphokinase (R15BPK), EC 2.7.4.23
   ATP + D-Ribose 1,5-bisphosphate → ADP + 5-Phospho-alpha-D-ribose 1-diphosphate  (cytosol)
   Rhea 20109, 20110; KEGG R06836; MetaNetX MNXR103407

126. Ribose 5-phosphate phosphatase (R5PPpp)
   H2O + Alpha-D-Ribose 5-phosphate → Phosphate + D-Ribose  (periplasm)
   Genes: IEIDKBMP_01139
   MetaNetX MNXR103410

127. L-rhamnose isomerase (RMI), EC 5.3.1.14
   L-Rhamnose ⇌ L-Rhamnulose  (cytosol)
   Genes: IEIDKBMP_00719
   Rhea 23160, 23161; KEGG R02437; MetaNetX MNXR104038

128. Rhamnulokinase (RMK), EC 2.7.1.5
   ATP + L-Rhamnulose → ADP + H+ + L-Rhamnulose 1-phosphate  (cytosol)
   Genes: IEIDKBMP_00528
   Rhea 20117, 20118; KEGG R03014; MetaNetX MNXR104039

129. Ribulose-5-Phosphate Phosphatase (RU5PP)
   H2O + D-Ribulose 5-phosphate → Phosphate + D-Ribulose  (cytosol)
   Genes: IEIDKBMP_03235

130. Sucrose hydrolyzing enzyme (SUCR), EC 2.4.1.10, 2.4.1.4, 2.4.1.9, 3.2.1.10, 3.2.1.20, 3.2.1.26, 3.2.1.48
   H2O + Sucrose → D-Fructose + D-Glucose  (cytosol)
   Genes: IEIDKBMP_00723 or IEIDKBMP_00920 or IEIDKBMP_02386 or IEIDKBMP_04522
   KEGG R00801, R06087; MetaNetX MNXR104638

131. Trehalose-6-phosphate hydrolase (TRE6PH), EC 3.2.1.122, 3.2.1.93
   H2O + Alpha,alpha'-Trehalose 6-phosphate → D-Glucose 6-phosphate + D-Glucose  (cytosol)
   Genes: IEIDKBMP_00588 or IEIDKBMP_00591 or IEIDKBMP_00920
   Rhea 23008, 23009; KEGG R00837, R06113; MetaNetX MNXR104925

132. Alpha,alpha-trehalase (TREH), EC 3.2.1.28
   H2O + Trehalose → 2 D-Glucose  (cytosol)
   Rhea 20868, 20869; KEGG R00010, R06103; MetaNetX MNXR95163

133. UDP-N-acetyl-D-galactosamine pyrophosphohydrolase (periplasm) (UACGALPpp), EC 3.6.1.45
   H2O + UDP-N-acetyl-D-galactosamine → N-Acetyl-D-galactosamine 1-phosphate + 2 H+ + UMP  (periplasm)
   Genes: IEIDKBMP_03440
   MetaNetX MNXR105017

134. UDP-N-acetyl-D-glucosamine pyrophosphohydrolase (periplasm) (UACGAMPpp), EC 3.6.1.45
   H2O + UDP-N-acetyl-D-glucosamine → N-Acetyl-D-glucosamine 1-phosphate + 2 H+ + UMP  (periplasm)
   Genes: IEIDKBMP_03440
   MetaNetX MNXR105020

135. N-acetyl-D-glucosamine 1-phosphatase (periplasm) (ACGAM1PPpp), EC 3.1.3.10
   N-Acetyl-D-glucosamine 1-phosphate + H2O → N-Acetyl-D-glucosamine + Phosphate  (periplasm)
   MetaNetX MNXR95245

136. UDPgalactose pyrophosphohydrolase (UDPGALPpp), EC 3.6.1.45
   H2O + UDPgalactose → Alpha-D-Galactose 1-phosphate + 2 H+ + UMP  (periplasm)
   Genes: IEIDKBMP_03440
   MetaNetX MNXR105060

137. UDPglucose pyrophosphohydrolase (UDPGPpp), EC 3.6.1.45, 3.6.1.8, 3.6.1.9
   H2O + UDPglucose → D-Glucose 1-phosphate + 2 H+ + UMP  (periplasm)
   Genes: IEIDKBMP_03440
   Rhea 29555, 29556; KEGG R00287; MetaNetX MNXR143430

138. UDP-D-glucuronate pyrophosphohydrolase (periplasm) (UGLCURPpp)
   H2O + UDP-D-glucuronate → D-Glucuronate 1-phosphate + 2 H+ + UMP  (periplasm)
   Genes: IEIDKBMP_03440
   Rhea 29559, 29560; MetaNetX MNXR105055

139. Glucuronate 1-phosphate phosphatase (periplasm) (GUR1PPpp)
   D-Glucuronate 1-phosphate + H2O → D-Glucuronate + Phosphate  (periplasm)
   MetaNetX MNXR100480

140. Uridine hydrolase (URIH), EC 3.2.2.3
   H2O + Uridine → D-Ribose + Uracil  (cytosol)
   Genes: IEIDKBMP_04525
   Rhea 15577, 15578; KEGG R01080; MetaNetX MNXR105161

141. Acyl-CoA dehydrogenase (pentanoyl-CoA) (VCOAD)
   FAD + Pentanoyl-CoA ⇌ FADH2 + Pent-2-enoyl-CoA  (cytosol)
   Rhea 43456, 43457; MetaNetX MNXR105196

142. Xylose isomerase (XYLI1), EC 5.3.1.5
   D-Xylose ⇌ D-Xylulose  (cytosol)
   Genes: IEIDKBMP_05012
   Rhea 22816, 22817; KEGG R01432; MetaNetX MNXR105253

143. Xylulokinase (XYLK), EC 2.7.1.17
   ATP + D-Xylulose → ADP + H+ + D-Xylulose 5-phosphate  (cytosol)
   Genes: IEIDKBMP_03315 or IEIDKBMP_05011
   Rhea 10964, 10965; KEGG R01639; MetaNetX MNXR105255